Valine, leucine, and isoleucine metabolism in an organism or community that the file does not name
Subsystem of 12842 (SBRG/Pseudomonas_putida_GEMs), a genome-scale metabolic model of an organism or community that the file does not name. It holds 19 reactions and 15 genes.
The model file names no subsystems; reactions are grouped by the subsystem or pathway that their identifiers have in BiGG, VMH, KEGG or MetaCyc, so a group may be only a fragment of its pathway.

1. L 3 aminoisobutyrate transaminase, EC 2.6.1.22
   L-Alanine + (S)-Methylmalonate semialdehyde <=> L-3-Amino-isobutanoate + Pyruvate  (cytosol)
   Genes: PP_0596

2. 2 aceto 2 hydroxybutanoate synthase, EC 2.2.1.6
   2-Oxobutanoate + H+ + Pyruvate => (S)-2-Aceto-2-hydroxybutanoate + CO2  (cytosol)
   Genes: PP_4679 and PP_4680

3. ketol acid reductoisomerase 2 Acetolactate, EC 1.1.1.86
   (S)-2-Aceto-2-hydroxybutanoate + H+ + NADPH <=> (R)-2,3-Dihydroxy-3-methylpentanoate + NADP+  (cytosol)
   Genes: PP_4678

4. Dihydroxy acid dehydratase 2 3 dihydroxy 3 methylpentanoate, EC 4.2.1.9
   (R)-2,3-Dihydroxy-3-methylpentanoate => (S)-3-Methyl-2-oxopentanoate + H2O  (cytosol)
   Genes: PP_5128

5. isoleucine transaminase, EC 2.6.1.42
   2-Oxoglutarate + L-Isoleucine <=> (S)-3-Methyl-2-oxopentanoate + L-Glutamate  (cytosol)
   Genes: PP_3511

6. leucine transaminase, EC 2.6.1.6
   2-Oxoglutarate + L-Leucine <=> 4-Methyl-2-oxopentanoate + L-Glutamate  (cytosol)
   Genes: PP_3511 or 12633_00397

7. valine transaminase, EC 2.6.1.42
   2-Oxoglutarate + L-Valine <=> 3-Methyl-2-oxobutanoate + L-Glutamate  (cytosol)
   Genes: PP_3511

8. 2 isopropylmalate synthase, EC 4.1.3.12
   3-Methyl-2-oxobutanoate + Acetyl-CoA + H2O => 3-Carboxy-3-hydroxy-4-methylpentanoate + CoA + H+  (cytosol)
   Genes: PP_1025

9. 2 isopropylmalate hydratase, EC 4.2.1.33
   2-Isopropylmaleate + H2O <=> 3-Carboxy-3-hydroxy-4-methylpentanoate  (cytosol)
   Genes: PP_1985 and PP_1986

10. Valine dehydrogenase, EC 1.4.1.9
   H2O + NAD+ + L-Valine <=> 3-Methyl-2-oxobutanoate + H+ + NADH + Ammonium  (cytosol)
   Genes: PP_4617

11. acetolactate synthase, EC 4.1.3.18
   H+ + 2 Pyruvate => (S)-2-Acetolactate + CO2  (cytosol)
   Genes: (PP_4679 and PP_4680) or PP_3365
   MetaNetX MNXR95272

12. ketol acid reductoisomerase 2 3 dihydroxy 3 methylbutanoate, EC 1.1.1.86
   (R)-2,3-Dihydroxy-3-methylbutanoate + NADP+ <=> (S)-2-Acetolactate + H+ + NADPH  (cytosol)
   Genes: PP_4678

13. 3 hydroxyisobutyryl CoA hydrolase, EC 3.1.2.4
   (S)-3-Hydroxyisobutyryl-CoA + H2O => 3-Hydroxy-2-methylpropanoate + CoA + H+  (cytosol)

14. acyl CoA dehydrogenase Isobutiryl CoA, EC 1.3.99.2
   2 Isobutyryl-CoA + O2 => 2 2-Methylprop-2-enoyl-CoA + 2 H2O  (cytosol)

15. dihydroxy acid dehydratase 2 3 dihydroxy 3 methylbutanoate, EC 4.2.1.9
   (R)-2,3-Dihydroxy-3-methylbutanoate => 3-Methyl-2-oxobutanoate + H2O  (cytosol)
   Genes: PP_5128

16. 3 isopropylmalate dehydrogenase, EC 1.1.1.85
   3-Carboxy-2-hydroxy-4-methylpentanoate + NAD+ => 3-Carboxy-4-methyl-2-oxopentanoate + H+ + NADH  (cytosol)
   Genes: PP_1988

17. 2 Oxo 4 methyl 3 carboxypentanoate decarboxylation, EC 1.1.1.85
   3-Carboxy-4-methyl-2-oxopentanoate + H+ => 4-Methyl-2-oxopentanoate + CO2  (cytosol)
   Genes: PP_s0001

18. 3 isopropylmalate dehydratase, EC 4.2.1.33
   3-Carboxy-2-hydroxy-4-methylpentanoate <=> 2-Isopropylmaleate + H2O  (cytosol)
   Genes: PP_1985 and PP_1986

19. Isovaleryl CoA synthetase
   3-Methylbutanoic acid + ATP + CoA => AMP + Isovaleryl-CoA + Diphosphate  (cytosol)
   Genes: PP_4063

Genes: PP_0596, PP_4679, PP_4680, PP_3365, PP_5128, PP_3511, PP_1988, PP_1985, PP_1986, PP_1025, PP_4063, PP_4678, 12633_00397, PP_s0001, PP_4617